Naphthalene degradation in Salmonella enterica subsp. enterica serovar Typhi str. Ty2
Subsystem of Path2Models BMID000000140268, a genome-scale metabolic model of Salmonella enterica subsp. enterica serovar Typhi str. Ty2. It holds 6 reactions and 5 genes.
The model assigns no subsystems; reactions are grouped by the KEGG pathway of their KEGG reaction, so a group may be only a fragment of its pathway. Arrows are two-way because the pipeline did not curate directions.

reaction | equation | compartment | EC | gene rule | PMID
salicylate,NADH:oxygen oxidoreductase (1-hydroxylating, decarboxylating) | 2 H(+) + NADH(2-) + salicylate + dioxygen <-> CO(2) + catechol + H2O + NAD(+) | intracellular | 1.14.13.1 | t0680 or MetaCyc_GH9O_839_MONOMER | -
salicylate,NADH:oxygen oxidoreductase (1-hydroxylating,decarboxylating) | H(+) + H(+) + NADH(2-) + dioxygen + 3-methylsalicylate <-> 3-methylcatechol + CO(2) + H2O + NAD(+) | intracellular | 1.14.13.1 | t0680 | -
salicylate,NADH:oxygen oxidoreductase (1-hydroxylating,decarboxylating) | H(+) + H(+) + NADH(2-) + dioxygen + 4-Hydroxymethylsalicylate <-> 4-Hydroxymethylcatechol + CO(2) + H2O + NAD(+) | intracellular | 1.14.13.1 | t0680 | -
salicylate,NADH:oxygen oxidoreductase (1-hydroxylating,decarboxylating) | 2 H(+) + NADH(2-) + dioxygen + 4-methylsalicylate <-> CO(2) + H2O + NAD(+) + 4-methylcatechol | intracellular | 1.14.13.1 | t0680 or MetaCyc_GH9O_839_MONOMER | -
1-hydroxymethylnaphthalene:NAD+ oxidoreductase | H(+) + NADH(2-) + 1-naphthaldehyde <-> (1-naphthyl)methanol + NAD(+) | intracellular | 1.1.1.1 | t1482 or t1660 or t3575 | -
(2-naphthyl)methanol:NAD+ oxidoreductase | H(+) + NADH(2-) + 2-naphthaldehyde <-> (2-naphthyl)methanol + NAD(+) | intracellular | 1.1.1.1, 1.1.1.90 | t1482 or t1660 or t3575 | -